Pathway: Porphyrin metabolism - Clostridium sp. MD294
KEGG pathway clod00860
Organism: Clostridium sp. MD294 (Prokaryotes > Bacteria > Clostridia > Clostridium)
Genes are placed on KEGG's reference pathway by orthology. The organism may not use every step.
Only part of this genome's gene assignments is listed here.
Class: Metabolism > Metabolism of cofactors and vitamins

Porphyrins are a group of chemical compounds with the backbone ring structure consisting of four linked pyrrole units. Metal complexes of porphyrins, as well as those of corrinoids with the one-carbon shorter ring structure, play important biological roles. They include iron-containing heme, magnesium-containing chlorophyll, nickel-containing coenzyme F430 and cobalt-containing cobamide (such as vitamin B12 coenzyme) as shown in this map.

## Cobalamin biosynthesis, cobyrinate a,c-diamide => cobalamin (module M00122, complete in this genome)
1. Cob(II)yrinate a,c diamide => Adenosyl cobyrinate a,c diamide. 2 ATP + 2 Cob(II)yrinate a,c diamide + [Reduced NADPH---hemoprotein reductase] <=> 2 Triphosphate + 2 Adenosyl cobyrinate a,c diamide + [Oxidized NADPH---hemoprotein reductase] (R12184, EC 2.5.1.17). Catalysed by cob(I)alamin adenosyltransferase: C820_000086, cobO_2 (C820_002858).
2. Adenosyl cobyrinate a,c diamide => Adenosyl cobyrinate hexaamide. Adenosyl cobyrinate a,c diamide + 4 L-Glutamine + 4 ATP + 4 H2O <=> Adenosyl cobyrinate hexaamide + 4 L-Glutamate + 4 Orthophosphate + 4 ADP (R05225, EC 6.3.5.10). Catalysed by adenosylcobyric acid synthase: cobQ (C820_002213).
3. Adenosyl cobyrinate hexaamide => Adenosyl cobinamide. ATP + Adenosyl cobyrinate hexaamide + (R)-1-Aminopropan-2-ol <=> ADP + Orthophosphate + Adenosyl cobinamide (R07302, EC 6.3.1.10). Catalysed by adenosylcobinamide-phosphate synthase: cobD_3 (C820_002215).
4. Adenosyl cobinamide => Adenosyl cobinamide phosphate. Adenosyl cobinamide + ATP <=> Adenosyl cobinamide phosphate + ADP (R05221, EC 2.7.1.156). Catalysed by adenosylcobinamide kinase / adenosylcobinamide-phosphate guanylyltransferase: cobU (C820_001980). Alternatively: Adenosyl cobinamide + GTP <=> Adenosyl cobinamide phosphate + GDP (R06558, EC 2.7.1.156). Catalysed by adenosylcobinamide kinase / adenosylcobinamide-phosphate guanylyltransferase: cobU.
* Alternative to steps 3-4: Adenosyl cobyrinate hexaamide => Adenosyl cobinamide phosphate. Adenosyl cobyrinate hexaamide + D-1-Aminopropan-2-ol O-phosphate + ATP <=> Adenosyl cobinamide phosphate + ADP + Orthophosphate (R06529, EC 6.3.1.10). Catalysed by adenosylcobinamide-phosphate synthase: cobD_3.
5. Adenosyl cobinamide phosphate => Adenosine-GDP-cobinamide. Adenosyl cobinamide phosphate + GTP <=> Adenosine-GDP-cobinamide + Diphosphate (R05222, EC 2.7.7.62). Catalysed by adenosylcobinamide kinase / adenosylcobinamide-phosphate guanylyltransferase: cobU.
6. New starting compound: Dimethylbenzimidazole => N1-(5-Phospho-alpha-D-ribosyl)-5,6-dimethylbenzimidazole. Nicotinate D-ribonucleotide + Dimethylbenzimidazole <=> Nicotinate + N1-(5-Phospho-alpha-D-ribosyl)-5,6-dimethylbenzimidazole + H+ (R04148, EC 2.4.2.21). Catalysed by nicotinate-nucleotide--dimethylbenzimidazole phosphoribosyltransferase: cobT (C820_001979).
7. N1-(5-Phospho-alpha-D-ribosyl)-5,6-dimethylbenzimidazole => alpha-Ribazole. N1-(5-Phospho-alpha-D-ribosyl)-5,6-dimethylbenzimidazole + H2O <=> alpha-Ribazole + Orthophosphate (R04594, EC 3.1.3.73). Catalysed by alpha-ribazole phosphatase: cobC (C820_001982).
8. Adenosine-GDP-cobinamide + alpha-Ribazole => Cobamide coenzyme. Cobamide coenzyme + GMP <=> Adenosine-GDP-cobinamide + alpha-Ribazole (R05223, EC 2.7.8.26). Catalysed by adenosylcobinamide-GDP ribazoletransferase: cobS (C820_001981).

## Cobalamin biosynthesis, anaerobic, uroporphyrinogen III => sirohydrochlorin => cobyrinate a,c-diamide (module M00924, partly present)
1. Uroporphyrinogen III => Precorrin 2. 2 S-Adenosyl-L-methionine + Uroporphyrinogen III <=> 2 S-Adenosyl-L-homocysteine + Precorrin 2 (R03194, EC 2.1.1.107). Catalysed by uroporphyrinogen III methyltransferase / synthase: cysG_2 (C820_001290).
2. Precorrin 2 => Sirohydrochlorin. Precorrin 2 + NAD+ <=> Sirohydrochlorin + NADH + H+ (R03947, EC 1.3.1.76). Catalysed by precorrin-2 dehydrogenase: cysG_1 (C820_001288).
3. Sirohydrochlorin => Cobalt-sirohydrochlorin. Sirohydrochlorin + Cobalt ion <=> Cobalt-sirohydrochlorin + 2 H+ (R05807, EC 4.99.1.3). Catalysed by sirohydrochlorin cobaltochelatase: cbiK (C820_002118).
4. Cobalt-sirohydrochlorin => Cobalt-factor III. Cobalt-sirohydrochlorin + S-Adenosyl-L-methionine <=> Cobalt-factor III + S-Adenosyl-L-homocysteine (R05808, EC 2.1.1.151). Catalysed by precorrin-2/cobalt-factor-2 C20-methyltransferase: cobI (C820_002081).
5. Cobalt-factor III => Cobalt-precorrin 4. S-Adenosyl-L-methionine + Cobalt-factor III + Reduced acceptor <=> S-Adenosyl-L-homocysteine + Cobalt-precorrin 4 + Acceptor (R11580, EC 2.1.1.272). Catalysed by precorrin-3B C17-methyltransferase / cobalt-factor III methyltransferase: cbiH (C820_002218).
6. Cobalt-precorrin 4 => Cobalt-precorrin 5A. Cobalt-precorrin 4 + S-Adenosyl-L-methionine <=> Cobalt-precorrin 5A + S-Adenosyl-L-homocysteine (R05810, EC 2.1.1.271). Catalysed by precorrin-4/cobalt-precorrin-4 C11-methyltransferase: cbiF (C820_002220).
7. Cobalt-precorrin 5A => Cobalt-precorrin 5B. Cobalt-precorrin 5A + H2O <=> Cobalt-precorrin 5B + Acetaldehyde (R07772, EC 3.7.1.12). Catalysed by cobalt-precorrin 5A hydrolase: cbiG (C820_002219).
8. Cobalt-precorrin 5B => Cobalt-precorrin 6. Cobalt-precorrin 5B + S-Adenosyl-L-methionine <=> Cobalt-precorrin 6 + S-Adenosyl-L-homocysteine (R07773, EC 2.1.1.195). Catalysed by cobalt-precorrin-5B (C1)-methyltransferase: cbiD (C820_002222).
9. Cobalt-precorrin 6 => Cobalt-dihydro-precorrin 6. Reaction R05812.
10. Cobalt-dihydro-precorrin 6 => Cobalt-precorrin 7. Cobalt-dihydro-precorrin 6 + S-Adenosyl-L-methionine <=> Cobalt-precorrin 7 + S-Adenosyl-L-homocysteine + CO2 (R07774, EC 2.1.1.196). Catalysed by precorrin-6B C5,15-methyltransferase / cobalt-precorrin-6B C5,C15-methyltransferase: C820_002217.
11. Cobalt-precorrin 7 => Cobalt-precorrin 8. Cobalt-precorrin 7 + S-Adenosyl-L-methionine <=> Cobalt-precorrin 8 + S-Adenosyl-L-homocysteine (R07775, EC 2.1.1.289). Catalysed by precorrin-6B C5,15-methyltransferase / cobalt-precorrin-6B C5,C15-methyltransferase: C820_002217.
12. Cobalt-precorrin 8 <=> Cobyrinate (R05814, EC 5.4.99.60). Catalysed by precorrin-8X/cobalt-precorrin-8 methylmutase: cbiC (C820_002212).
13. Cobyrinate => Cob(II)yrinate a,c diamide. Cobyrinate + 2 L-Glutamine + 2 ATP + 2 H2O <=> Cob(II)yrinate a,c diamide + 2 L-Glutamate + 2 ADP + 2 Orthophosphate (R05815, EC 6.3.5.11). Catalysed by cobyrinic acid a,c-diamide synthase: cbiA (C820_002216).

## Cobalamin biosynthesis, aerobic, uroporphyrinogen III => precorrin 2 => cobyrinate a,c-diamide (module M00925, partly present)
1. Uroporphyrinogen III => Precorrin 2. Reaction R03194 (cysG_2), as in step 1 of module M00924.
2. Precorrin 2 => Precorrin 3A. S-Adenosyl-L-methionine + Precorrin 2 <=> S-Adenosyl-L-homocysteine + Precorrin 3A + H+ (R03948, EC 2.1.1.130). Catalysed by precorrin-2/cobalt-factor-2 C20-methyltransferase: cobI.
3. Precorrin 3A => Precorrin 3B. Reaction R05217.
4. Precorrin 3B => Precorrin 4. S-Adenosyl-L-methionine + Precorrin 3B <=> S-Adenosyl-L-homocysteine + Precorrin 4 (R05180, EC 2.1.1.131). Catalysed by precorrin-3B C17-methyltransferase / cobalt-factor III methyltransferase: cbiH.
5. Precorrin 4 => Precorrin 5. S-Adenosyl-L-methionine + Precorrin 4 <=> S-Adenosyl-L-homocysteine + Precorrin 5 (R05181, EC 2.1.1.133). Catalysed by precorrin-4/cobalt-precorrin-4 C11-methyltransferase: cbiF.
6. Precorrin 5 => Precorrin 6X. Reaction R05219.
7. Precorrin 6X => Precorrin 6Y. Reaction R05150.
8. Precorrin 6Y => Precorrin 8X. 2 S-Adenosyl-L-methionine + Precorrin 6Y <=> 2 S-Adenosyl-L-homocysteine + Precorrin 8X + CO2 (R05149, EC 2.1.1.132). Catalysed by precorrin-6B C5,15-methyltransferase / cobalt-precorrin-6B C5,C15-methyltransferase: C820_002217.
9. Precorrin 8X <=> Hydrogenobyrinate (R05177, EC 5.4.99.61). Catalysed by precorrin-8X/cobalt-precorrin-8 methylmutase: cbiC.
10. Hydrogenobyrinate => Hydrogenobyrinate a,c diamide. Hydrogenobyrinate + 2 L-Glutamine + 2 ATP + 2 H2O <=> Hydrogenobyrinate a,c diamide + 2 Orthophosphate + 2 L-Glutamate + 2 ADP (R05224, EC 6.3.5.9). Catalysed by cobyrinic acid a,c-diamide synthase: cbiA.
11. Hydrogenobyrinate a,c diamide => Cob(II)yrinate a,c diamide. Reaction R05227.

## Heme biosynthesis, plants and bacteria, glutamate => heme (module M00121, partly present)
1. L-Glutamate => L-Glutamyl-tRNA(Glu). tRNA(Glu) + L-Glutamate + ATP <=> L-Glutamyl-tRNA(Glu) + Diphosphate + AMP (R05578, EC 6.1.1.17). Catalysed by glutamyl-tRNA synthetase: gltX (C820_000226).
2. L-Glutamyl-tRNA(Glu) => (S)-4-Amino-5-oxopentanoate. Reaction R04109.
3. (S)-4-Amino-5-oxopentanoate => 5-Aminolevulinate. Reaction R02272.
4. 5-Aminolevulinate => Porphobilinogen. 2 5-Aminolevulinate <=> Porphobilinogen + 2 H2O (R00036, EC 4.2.1.24). Catalysed by porphobilinogen synthase: hemB (C820_001291).
5. Porphobilinogen => Hydroxymethylbilane. 4 Porphobilinogen + H2O <=> Hydroxymethylbilane + 4 Ammonia (R00084, EC 2.5.1.61). Catalysed by hydroxymethylbilane synthase: hemC (C820_001289).
6. Hydroxymethylbilane => Uroporphyrinogen III. Hydroxymethylbilane <=> Uroporphyrinogen III + H2O (R03165, EC 4.2.1.75). Catalysed by uroporphyrinogen III methyltransferase / synthase: cysG_2.
7. Uroporphyrinogen III => Coproporphyrinogen III. Reaction R03197.
8. Coproporphyrinogen III => Protoporphyrinogen IX. Reaction R03220 or R06895.
9. Protoporphyrinogen IX => Protoporphyrin. Protoporphyrinogen IX + 3 Quinone <=> Protoporphyrin + 3 Hydroquinone (R09489, EC 1.3.5.3). Catalysed by menaquinone-dependent protoporphyrinogen oxidase: C820_001123.
10. Protoporphyrin => Heme. Reaction R00310.

## Further reactions
* Cob(I)yrinate a,c diamide => Adenosyl cobyrinate a,c diamide. Cob(I)yrinate a,c diamide + ATP <=> Adenosyl cobyrinate a,c diamide + Triphosphate (R05220, EC 2.5.1.17). Catalysed by cob(I)alamin adenosyltransferase: C820_000086, cobO_2.
* Cob(I)alamin => Cobamide coenzyme. ATP + Cob(I)alamin <=> Triphosphate + Cobamide coenzyme (R01492, EC 2.5.1.17). Catalysed by cob(I)alamin adenosyltransferase: C820_000086, cobO_2.
* L-Threonine O-3-phosphate => D-1-Aminopropan-2-ol O-phosphate. L-Threonine O-3-phosphate <=> D-1-Aminopropan-2-ol O-phosphate + CO2 (R06530, EC 4.1.1.81). Catalysed by threonine-phosphate decarboxylase: cobD_1 (C820_001341).
* Cobinamide => Adenosyl cobinamide. ATP + Cobinamide <=> Triphosphate + Adenosyl cobinamide (R07268, EC 2.5.1.17). Catalysed by cob(I)alamin adenosyltransferase: C820_000086, cobO_2.

## Modules complete in this genome
* Cobalamin biosynthesis, cobyrinate a,c-diamide => cobalamin (M00122)
